A KEGG organism pathway
Organism: Corynebacterium sp. NML98-0116 (Prokaryotes > Bacteria > Actinomycetota > Corynebacterium)
Derived from the reference map by orthology, which does not show that the pathway is active here.
Only part of this genome's gene assignments is listed here.

Reaction sequence 1:
1. 3-Phospho-D-glycerate => 3-Phosphonooxypyruvate. 3-Phospho-D-glycerate + NAD+ <=> 3-Phosphonooxypyruvate + NADH + H+ (R01513, EC 1.1.1.95). Catalysed by D-3-phosphoglycerate dehydrogenase / 2-oxoglutarate reductase: BJP05_05760.
2. 3-Phosphonooxypyruvate => O-Phospho-L-serine. O-Phospho-L-serine + 2-Oxoglutarate <=> 3-Phosphonooxypyruvate + L-Glutamate (R04173, EC 2.6.1.52). Catalysed by phosphoserine aminotransferase: BJP05_07375.
3. O-Phospho-L-serine => L-Serine. O-Phospho-L-serine + H2O <=> L-Serine + Orthophosphate (R00582, EC 3.1.3.3). Catalysed by phosphoserine phosphatase: BJP05_02210.

Reaction sequence 2 (genes listed for only part of it):
1. D-Ribulose 5-phosphate + Formaldehyde => D-arabino-Hex-3-ulose 6-phosphate. Reaction R05338.
2. D-arabino-Hex-3-ulose 6-phosphate => D-Fructose 6-phosphate. Reaction R05339.
3. D-Fructose 6-phosphate => D-Fructose 1,6-bisphosphate. ATP + D-Fructose 6-phosphate <=> ADP + D-Fructose 1,6-bisphosphate (R00756, EC 2.7.1.11). Catalysed by ATP-dependent phosphofructokinase / diphosphate-dependent phosphofructokinase: BJP05_05840.
4. D-Fructose 1,6-bisphosphate <=> D-Glyceraldehyde 3-phosphate. D-Fructose 1,6-bisphosphate <=> Glycerone phosphate + D-Glyceraldehyde 3-phosphate (R01068, EC 4.1.2.13). Catalysed by fructose-bisphosphate aldolase, class II: BJP05_01270.

Further reactions:
  Glycine => L-Serine. 5,10-Methylenetetrahydrofolate + Glycine + H2O <=> Tetrahydrofolate + L-Serine (R00945, EC 2.1.2.1). Catalysed by glycine hydroxymethyltransferase: BJP05_06810.
  2-Phospho-D-glycerate <=> Phosphoenolpyruvate. 2-Phospho-D-glycerate <=> Phosphoenolpyruvate + H2O (R00658, EC 4.2.1.11). Catalysed by enolase 1/2/3: BJP05_02920.
  Oxaloacetate => (S)-Malate. (S)-Malate + NAD+ <=> Oxaloacetate + NADH + H+ (R00342, EC 1.1.1.37). Catalysed by malate dehydrogenase: BJP05_02515.
  Acetate <=> Acetyl phosphate. ATP + Acetate <=> ADP + Acetyl phosphate (R00315, EC 2.7.2.1). Catalysed by acetate kinase: BJP05_01340.
  Acetyl phosphate <=> Acetyl-CoA. Acetyl-CoA + Orthophosphate <=> CoA + Acetyl phosphate (R00230, EC 2.3.1.8). Catalysed by phosphate acetyltransferase: BJP05_01335.
  (2R)-3-Sulfolactate => 3-Sulfopyruvate. (2R)-3-Sulfolactate + NAD+ <=> 3-Sulfopyruvate + NADH + H+ (R07136, EC 1.1.1.37). Catalysed by malate dehydrogenase: BJP05_02515.
  D-Fructose 1,6-bisphosphate => D-Fructose 6-phosphate. D-Fructose 1,6-bisphosphate + H2O <=> D-Fructose 6-phosphate + Orthophosphate (R00762, EC 3.1.3.11). Catalysed by fructose-1,6-bisphosphatase II: BJP05_06770.
  L-Serine => 5,10-Methylenetetrahydromethanopterin. L-Serine + 5,6,7,8-Tetrahydromethanopterin <=> 5,10-Methylenetetrahydromethanopterin + Glycine + H2O (R09099, EC 2.1.2.1). Catalysed by glycine hydroxymethyltransferase: BJP05_06810.
  2-Phospho-D-glycerate <=> 3-Phospho-D-glycerate (R01518, EC 5.4.2.11). Catalysed by 2,3-bisphosphoglycerate-dependent phosphoglycerate mutase: BJP05_09570.
  Formate => CO2. Formate + NAD+ <=> H+ + CO2 + NADH (R00519, EC 1.17.1.9). Catalysed by formate dehydrogenase major subunit: BJP05_06545, BJP05_06550; formate dehydrogenase iron-sulfur subunit: BJP05_06540.

The pathway described above: Methane metabolism - Corynebacterium sp. NML98-0116
KEGG pathway corn00680
Class: Metabolism > Energy metabolism

Methane is metabolized principally by methanotrophs and methanogens in the global carbon cycle. Methanotrophs consume methane as the only source of carbon, while methanogens produce methane as a metabolic byproduct. Methylotrophs, which are microorganisms that can obtain energy for growth by oxidizing one-carbon compounds, such as methanol and methane, are situated between methanotrophs and methanogens. Methanogens can obtain energy for growth by converting a limited number of substrates to methane under anaerobic conditions. Three types of methanogenic pathways are known: CO2 to methane, methanol to methane, and acetate to methane. Methanogens use 2-mercaptoethanesulfonate (CoM; coenzyme M) as the terminal methyl carrier in methanogenesis and have four enzymes for CoM biosynthesis. Coenzyme B-Coenzyme M heterodisulfide reductase (Hdr), requiring for the final reaction steps of methanogenic pathway, is divided into two types: cytoplasmic HdrABC in most methanogens and membrane-bound HdrED in Methanosarcina species. In methanotrophs and methyltrophs methane is oxidized to form formaldehyde, which is at the diverging point for further oxidation to CO2 for energy source and assimilation for biosynthesis. There are three pathways that convert formaldehyde to C2 or C3 compounds: serine pathway, ribulose monophosphate pathway, and xylulose monophosphate pathway. The first two pathways are found in prokaryotes and the third is found in yeast. As a special case of methylotrophs, various amines can be used as carbon sources in trimethylamine metabolism.

Modules complete in this genome:
  Serine biosynthesis, glycerate-3P => serine (M00020)
